One subsystem of GCF_001718795.1 (allons42/eBiota), a genome-scale metabolic model of an organism or community that the file does not name: 4 reactions and 8 genes.
The model file names no subsystems; reactions are grouped by the subsystem or pathway that their identifiers have in BiGG, VMH, KEGG or MetaCyc, so a group may be only a fragment of its pathway.

1. Methylglyoxal synthase, EC 4.2.3.3
   Dihydroxyacetone phosphate => Methylglyoxal + Phosphate  (cytosol)
   Genes: WP_034208002.1 (can also be spontaneous)

2. Aldose reductase (methylglyoxal), EC 1.1.1.-
   H+ + Methylglyoxal + NADPH => Acetol + NADP+  (cytosol)
   Genes: WP_040141573.1 or WP_059545690.1 or WP_069241979.1 or WP_069243580.1

3. Lactoylglutathione lyase, EC 4.4.1.5
   Reduced glutathione + Methylglyoxal => (R)-S-Lactoylglutathione  (cytosol)
   Genes: WP_040141877.1

4. Hydroxyacylglutathione hydrolase, EC 3.1.2.6
   H2O + (R)-S-Lactoylglutathione => Reduced glutathione + H+ + D-Lactate  (cytosol)
   Genes: WP_059543659.1 or WP_069243398.1

Genes: WP_040141573.1, WP_059545690.1, WP_069241979.1, WP_069243580.1, WP_059543659.1, WP_069243398.1, WP_040141877.1, WP_034208002.1

Subsystem: Methylglyoxal Metabolism